Glycerolipid metabolism in Gardnerella vaginalis
Subsystem of 2702.507 (emmamglass/bacterialvaginosis_interactions), a genome-scale metabolic model of Gardnerella vaginalis. It holds 4 reactions and 6 genes.
The model file names no subsystems; reactions are grouped by the subsystem or pathway that their identifiers have in BiGG, VMH, KEGG or MetaCyc, so a group may be only a fragment of its pathway.
The model names genes by KEGG entries, such as gvh:HMPREF9231_0959. These are probably homologs, not this organism's own genes.

1. Sn-Glycerol-3-Phosphate Phosphohydrolase, EC 3.1.3.21
   Glycerol-3-phosphate + H2O → Glycerol + Phosphate  (cytosol)
   Genes: gvh:HMPREF9231_0959 or gom:D7316_01316

2. Phosphatidylglycerol:Membrane-Derived-Oligosaccharide-D-Glucose Glycerophosphotransferase, EC 2.7.8.20
   Phosphatidylglycerol + Diglucosyl-diacylglycerol ⇌ Glycerophosphoglycoglycerolipid + 1,2-Diacyl-sn-glycerol  (cytosol)
   Genes: ctet:BN906_02139

3. ATP:1,2-diacylglycerol 3-phosphotransferase, EC 2.7.1.107
   1,2-Diacyl-sn-glycerol + ATP ⇌ ADP + H+ + 1,2-diacyl-sn-glycerol 3-phosphate  (cytosol)
   Genes: bdn:BBDE_0462 or apr:Apre_0330

4. UDPglucose:1,2-diacylglycerol 3-D-glucosyltransferase, EC 2.4.1.157, 2.4.1.336
   UDP-glucose + 1,2-Diacyl-sn-glycerol ⇌ Glcbeta1->3acyl2Gro + UDP  (cytosol)
   Genes: gvg:HMPREF0421_20434